Pathway: Lysine biosynthesis - Bacillus thuringiensis serovar thuringiensis IS5056
KEGG pathway btht00300
Organism: Bacillus thuringiensis serovar thuringiensis IS5056 (Prokaryotes > Bacteria > Bacilli > Bacillus)
Derived from the reference map by orthology, which does not show that the pathway is active here.
Class: Metabolism > Amino acid metabolism

## Lysine biosynthesis, acetyl-DAP pathway, aspartate => lysine (module M00525, complete in this genome)
1) L-Aspartate => 4-Phospho-L-aspartate. ATP + L-Aspartate <=> ADP + 4-Phospho-L-aspartate (R00480, EC 2.7.2.4). Catalysed by aspartate kinase: H175_ch3801, H175_ch1708.
2) 4-Phospho-L-aspartate => L-Aspartate 4-semialdehyde. L-Aspartate 4-semialdehyde + Orthophosphate + NADP+ <=> 4-Phospho-L-aspartate + NADPH + H+ (R02291, EC 1.2.1.11). Catalysed by aspartate-semialdehyde dehydrogenase: H175_ch3802, H175_ch2359.
3) L-Aspartate 4-semialdehyde => (2S,4S)-4-Hydroxy-2,3,4,5-tetrahydrodipicolinate. L-Aspartate 4-semialdehyde + Pyruvate <=> (2S,4S)-4-Hydroxy-2,3,4,5-tetrahydrodipicolinate + H2O (R10147, EC 4.3.3.7). Catalysed by 4-hydroxy-tetrahydrodipicolinate synthase: H175_ch2875, H175_ch3800, H175_328p284.
4) (2S,4S)-4-Hydroxy-2,3,4,5-tetrahydrodipicolinate => 2,3,4,5-Tetrahydrodipicolinate. 2,3,4,5-Tetrahydrodipicolinate + NAD+ + H2O <=> (2S,4S)-4-Hydroxy-2,3,4,5-tetrahydrodipicolinate + NADH + H+ (R04198, EC 1.17.1.8). Catalysed by 4-hydroxy-tetrahydrodipicolinate reductase: H175_ch1477. Alternatively: 2,3,4,5-Tetrahydrodipicolinate + NADP+ + H2O <=> (2S,4S)-4-Hydroxy-2,3,4,5-tetrahydrodipicolinate + NADPH + H+ (R04199, EC 1.17.1.8). Catalysed by 4-hydroxy-tetrahydrodipicolinate reductase: H175_ch1477.
5) 2,3,4,5-Tetrahydrodipicolinate => N-Acetyl-L-2-amino-6-oxopimelate. 2,3,4,5-Tetrahydrodipicolinate + Acetyl-CoA + H2O <=> N-Acetyl-L-2-amino-6-oxopimelate + CoA (R04364, EC 2.3.1.89). Catalysed by tetrahydrodipicolinate N-acetyltransferase: H175_ch4049.
6) N-Acetyl-L-2-amino-6-oxopimelate => N6-Acetyl-LL-2,6-diaminoheptanedioate. N6-Acetyl-LL-2,6-diaminoheptanedioate + 2-Oxoglutarate <=> N-Acetyl-L-2-amino-6-oxopimelate + L-Glutamate (R04467, EC 2.6.1.-). Catalysed by aminotransferase: H175_ch4080.
7) N6-Acetyl-LL-2,6-diaminoheptanedioate <=> LL-2,6-Diaminoheptanedioate. N6-Acetyl-LL-2,6-diaminoheptanedioate + H2O <=> Acetate + LL-2,6-Diaminoheptanedioate (R02733, EC 3.5.1.47). Catalysed by N-acetyldiaminopimelate deacetylase: H175_ch4048.
8) LL-2,6-Diaminoheptanedioate <=> meso-2,6-Diaminoheptanedioate (R02735, EC 5.1.1.7). Catalysed by diaminopimelate epimerase: H175_ch5078.
9) meso-2,6-Diaminoheptanedioate => L-Lysine. meso-2,6-Diaminoheptanedioate <=> L-Lysine + CO2 (R00451, EC 4.1.1.20). Catalysed by diaminopimelate decarboxylase: H175_ch1365.

## Lysine biosynthesis, succinyl-DAP pathway, aspartate => lysine (module M00016, partly present)
1) L-Aspartate => 4-Phospho-L-aspartate. Reaction R00480 (H175_ch3801, H175_ch1708), as in step 1 of module M00525.
2) 4-Phospho-L-aspartate => L-Aspartate 4-semialdehyde. Reaction R02291 (H175_ch3802, H175_ch2359), as in step 2 of module M00525.
3) L-Aspartate 4-semialdehyde => (2S,4S)-4-Hydroxy-2,3,4,5-tetrahydrodipicolinate. Reaction R10147 (H175_ch2875, H175_ch3800, H175_328p284), as in step 3 of module M00525.
4) (2S,4S)-4-Hydroxy-2,3,4,5-tetrahydrodipicolinate => 2,3,4,5-Tetrahydrodipicolinate. Reaction R04198 (H175_ch1477), as in step 4 of module M00525. Alternatively: Reaction R04199 (H175_ch1477), as in step 4 of module M00525.
5) 2,3,4,5-Tetrahydrodipicolinate => N-Succinyl-2-L-amino-6-oxoheptanedioate. Reaction R04365. No gene is listed for this step.
6) N-Succinyl-2-L-amino-6-oxoheptanedioate <=> N-Succinyl-LL-2,6-diaminoheptanedioate. N-Succinyl-LL-2,6-diaminoheptanedioate + 2-Oxoglutarate <=> N-Succinyl-2-L-amino-6-oxoheptanedioate + L-Glutamate (R04475, EC 2.6.1.17). Catalysed by acetylornithine/N-succinyldiaminopimelate aminotransferase: H175_ch3055, H175_ch4212.
7) N-Succinyl-LL-2,6-diaminoheptanedioate => LL-2,6-Diaminoheptanedioate. N-Succinyl-LL-2,6-diaminoheptanedioate + H2O <=> Succinate + LL-2,6-Diaminoheptanedioate (R02734, EC 3.5.1.18). Catalysed by succinyl-diaminopimelate desuccinylase: H175_ch4804.
8) LL-2,6-Diaminoheptanedioate <=> meso-2,6-Diaminoheptanedioate. Reaction R02735 (H175_ch5078), as in step 8 of module M00525.
9) meso-2,6-Diaminoheptanedioate => L-Lysine. Reaction R00451 (H175_ch1365), as in step 9 of module M00525.

## Further reactions
* 2,3,4,5-Tetrahydrodipicolinate <=> LL-2,6-Diaminoheptanedioate. LL-2,6-Diaminoheptanedioate + 2-Oxoglutarate <=> 2,3,4,5-Tetrahydrodipicolinate + L-Glutamate + H2O (R07613, EC 2.6.1.83). Catalysed by LL-diaminopimelate aminotransferase: H175_ch2940.
* meso-2,6-Diaminoheptanedioate => UDP-N-acetylmuramoyl-L-alanyl-gamma-D-glutamyl-meso-2,6-diaminopimelate. ATP + UDP-N-acetylmuramoyl-L-alanyl-D-glutamate + meso-2,6-Diaminoheptanedioate <=> ADP + Orthophosphate + UDP-N-acetylmuramoyl-L-alanyl-gamma-D-glutamyl-meso-2,6-diaminopimelate (R02788, EC 6.3.2.13). Catalysed by UDP-N-acetylmuramoyl-L-alanyl-D-glutamate--2,6-diaminopimelate ligase: H175_ch3977.
* UDP-N-acetylmuramoyl-L-alanyl-gamma-D-glutamyl-meso-2,6-diaminopimelate => UDP-N-acetylmuramoyl-L-alanyl-D-glutamyl-6-carboxy-L-lysyl-D-alanyl-D-alanine. ATP + UDP-N-acetylmuramoyl-L-alanyl-gamma-D-glutamyl-meso-2,6-diaminopimelate + D-Alanyl-D-alanine <=> ADP + Orthophosphate + UDP-N-acetylmuramoyl-L-alanyl-D-glutamyl-6-carboxy-L-lysyl-D-alanyl-D-alanine (R04617, EC 6.3.2.10). Catalysed by UDP-N-acetylmuramoyl-tripeptide--D-alanyl-D-alanine ligase: H175_ch2147, H175_ch0221.
* L-Homoserine <=> L-Aspartate 4-semialdehyde. L-Homoserine + NAD+ <=> L-Aspartate 4-semialdehyde + NADH + H+ (R01773, EC 1.1.1.3). Catalysed by homoserine dehydrogenase: H175_ch2581, H175_ch5535, H175_ch1947.
* L-Homoserine <=> L-Aspartate 4-semialdehyde. L-Homoserine + NADP+ <=> L-Aspartate 4-semialdehyde + NADPH + H+ (R01775, EC 1.1.1.3). Catalysed by homoserine dehydrogenase: H175_ch2581, H175_ch5535, H175_ch1947.

## Compounds on the reference map, across all species
Acetyl-CoA; 2-Oxoglutarate; L-Lysine; L-Aspartate; L-Homoserine; 2-Oxoadipate; L-Aspartate 4-semialdehyde; N6-(L-1,3-Dicarboxypropyl)-L-lysine; LL-2,6-Diaminoheptanedioate; meso-2,6-Diaminoheptanedioate; L-2-Aminoadipate; (R)-2-Hydroxybutane-1,2,4-tricarboxylate; 4-Phospho-L-aspartate; L-2-Amino-6-oxoheptanedioate; 2,3,4,5-Tetrahydrodipicolinate; (Z)-But-1-ene-1,2,4-tricarboxylate; L-2-Aminoadipate 6-semialdehyde; N6-Acetyl-LL-2,6-diaminoheptanedioate; N-Succinyl-LL-2,6-diaminoheptanedioate; N-Succinyl-2-L-amino-6-oxoheptanedioate; UDP-N-acetylmuramoyl-L-alanyl-gamma-D-glutamyl-meso-2,6-diaminopimelate; UDP-N-acetylmuramoyl-L-alanyl-D-glutamyl-6-carboxy-L-lysyl-D-alanyl-D-alanine; alpha-Aminoadipoyl-S-acyl enzyme; N-Acetyl-L-2-amino-6-oxopimelate; L-2-Aminoadipate adenylate; Homoisocitrate; L-Pyrrolysine; LysW-gamma-L-alpha-aminoadipate; LysW-gamma-L-alpha-aminoadipyl 6-phosphate; LysW-gamma-L-alpha-aminoadipate 6-semialdehyde; LysW-gamma-L-lysine; (2S,4S)-4-Hydroxy-2,3,4,5-tetrahydrodipicolinate; (2R,3R)-3-Methylornithine; (2R,3R)-3-Methylornithinyl-N6-lysine; (2R,3R)-3-Methylglutamyl-5-semialdehyde-N6-lysine

## Modules complete in this genome
* Lysine biosynthesis, DAP aminotransferase pathway, aspartate => lysine (M00527)
* Lysine biosynthesis, acetyl-DAP pathway, aspartate => lysine (M00525)

## Related pathways
* Glycolysis / Gluconeogenesis; Citrate cycle (TCA cycle); Alanine, aspartate and glutamate metabolism; Glycine, serine and threonine metabolism; Lysine degradation; Peptidoglycan biosynthesis; Pyruvate metabolism
